One subsystem of Fischerella-sp-NIES-3754 (paromita98/RECONSTRUCTION-OF-GENOME-SCALE-METABOLIC-MODEL), a genome-scale metabolic model of an organism or community that the file does not name: 8 reactions and 2 genes.

1. D-glucose-6-phosphate aldose-ketose-isomerase, EC 5.3.1.9
   D-glucose-6-phosphate <-> D-fructose-6-phosphate  (cytosol)
   Genes: NZ_AP017305_1_88318_89850

2. beta-D-Glucose 6-phosphate ketol-isomerase, EC 5.3.1.9
   beta-D-Glucose 6-phosphate <-> D-fructose-6-phosphate  (cytosol)
   Genes: NZ_AP017305_1_88318_89850

3. D-glucose-6-phosphate:NADP+ 1-oxidoreductase, EC 1.1.1.49
   NADP + D-glucose-6-phosphate <-> H+ + NADPH + 6-phospho-D-glucono-1-5-lactone  (cytosol)
   Genes: NZ_AP017305_1_1193497_1192073

4. 6-Phospho-D-glucono-1,5-lactone lactonohydrolase, EC 3.1.1.31
   H2O + 6-phospho-D-glucono-1-5-lactone -> H+ + 6-Phospho-D-gluconate  (cytosol)

5. beta-D-Glucose-6-phosphate:NADP+ 1-oxoreductase, EC 1.1.1.49
   NADP + beta-D-Glucose 6-phosphate <-> H+ + NADPH + 6-phospho-D-glucono-1-5-lactone  (cytosol)
   Genes: NZ_AP017305_1_1193497_1192073

6. D-glucose-6-phosphate:NADP+ 1-oxidoreductase, EC 1.1.1.49
   NADP + 6-O-phosphonato-alpha-D-glucopyranose <-> H+ + NADPH + 6-phospho-D-glucono-1-5-lactone  (cytosol)
   Genes: NZ_AP017305_1_1193497_1192073

7. alpha-D-Glucose 6-phosphate ketol-isomerase, EC 5.3.1.9
   D-glucose-6-phosphate <-> beta-D-Glucose 6-phosphate  (cytosol)
   Genes: NZ_AP017305_1_88318_89850

8. alpha-D-Glucose 6-phosphate ketol-isomerase, EC 5.3.1.9
   6-O-phosphonato-alpha-D-glucopyranose <-> 6-O-phosphonato-beta-D-fructofuranose  (cytosol)
   Genes: NZ_AP017305_1_88318_89850

Genes: NZ_AP017305_1_88318_89850, NZ_AP017305_1_1193497_1192073

Subsystem: formaldehyde oxidation I